A KEGG organism pathway
Organism: Gordonia sp. 135 (Prokaryotes > Bacteria > Actinomycetota > Gordonia)
Derived from the reference map by orthology, which does not show that the pathway is active here.

[Reaction sequence 1]
1. Propanoyl-CoA => (S)-Methylmalonyl-CoA. ATP + Propanoyl-CoA + HCO3- <=> ADP + Orthophosphate + (S)-Methylmalonyl-CoA (R01859, EC 6.4.1.3). Catalysed by acetyl-CoA/propionyl-CoA/long-chain acyl-CoA carboxylase, biotin carboxylase, biotin carboxyl carrier protein: GKZ92_08580; acetyl-CoA/propionyl-CoA carboxylase carboxyl transferase subunit: GKZ92_14980; propionyl-CoA/long-chain acyl-CoA carboxylase carboxyl transferase subunit: GKZ92_08620; acyl-CoA carboxylase epsilon subunit: GKZ92_08615.
2. (S)-Methylmalonyl-CoA <=> (R)-Methylmalonyl-CoA. (R)-Methylmalonyl-CoA <=> (S)-Methylmalonyl-CoA (R02765, EC 5.1.99.1). Catalysed by methylmalonyl-CoA/ethylmalonyl-CoA epimerase: mce (GKZ92_09110).
3. (R)-Methylmalonyl-CoA <=> Succinyl-CoA (R00833, EC 5.4.99.2). Catalysed by methylmalonyl-CoA mutase: scpA (GKZ92_11975), GKZ92_11980.

[Further reactions]
Propanoyl-CoA <=> Propenoyl-CoA. Propanoyl-CoA + Oxygen <=> Propenoyl-CoA + Hydrogen peroxide (R12356, EC 1.3.3.6). Catalysed by acyl-CoA oxidase: GKZ92_04485.
Propenoyl-CoA <=> 3-Hydroxypropionyl-CoA. 3-Hydroxypropionyl-CoA <=> Propenoyl-CoA + H2O (R03045, EC 4.2.1.17). Catalysed by enoyl-CoA hydratase: GKZ92_19875, GKZ92_03910, GKZ92_15935; 3-hydroxyacyl-CoA dehydrogenase / enoyl-CoA hydratase / 3-hydroxybutyryl-CoA epimerase: GKZ92_21280.
3-Oxopropanoate => Acetyl-CoA. 3-Oxopropanoate + CoA + NAD+ <=> Acetyl-CoA + CO2 + NADH + H+ (R00705, EC 1.2.1.18, 1.2.1.27). Catalysed by malonate-semialdehyde dehydrogenase (acetylating) / methylmalonate-semialdehyde dehydrogenase: mmsA (GKZ92_18595).
3-Oxopropanoate => Acetyl-CoA. 3-Oxopropanoate + CoA + NADP+ <=> Acetyl-CoA + CO2 + NADPH + H+ (R00706, EC 1.2.1.18). Catalysed by malonate-semialdehyde dehydrogenase (acetylating) / methylmalonate-semialdehyde dehydrogenase: mmsA.
Propanoyl-CoA <=> Propionyladenylate. Propionyladenylate + CoA <=> AMP + Propanoyl-CoA (R00926, EC 6.2.1.1, 6.2.1.17). Catalysed by acetyl-CoA synthetase: GKZ92_00700, acs (GKZ92_02355); propionyl-CoA synthetase: GKZ92_16995.
Propionyladenylate <=> Propanoate. ATP + Propanoate <=> Diphosphate + Propionyladenylate (R01354, EC 6.2.1.1, 6.2.1.17). Catalysed by acetyl-CoA synthetase: GKZ92_00700, acs; propionyl-CoA synthetase: GKZ92_16995.
Propanoyl phosphate <=> Propanoyl-CoA. Propanoyl-CoA + Orthophosphate <=> Propanoyl phosphate + CoA (R00921, EC 2.3.1.8). Catalysed by phosphate acetyltransferase: GKZ92_20885.
Enzyme N6-(dihydrolipoyl)lysine => Enzyme N6-(lipoyl)lysine. Enzyme N6-(dihydrolipoyl)lysine + NAD+ <=> Enzyme N6-(lipoyl)lysine + NADH + H+ (R07618, EC 1.8.1.4). Catalysed by dihydrolipoyl dehydrogenase: lpdA (GKZ92_03230).
Propanoate <=> Propanoyl phosphate. ATP + Propanoate <=> ADP + Propanoyl phosphate (R01353, EC 2.7.2.1). Catalysed by acetate kinase: GKZ92_20880.
beta-Alanine <=> 3-Oxopropanoate. beta-Alanine + 2-Oxoglutarate <=> 3-Oxopropanoate + L-Glutamate (R00908, EC 2.6.1.19). Catalysed by 4-aminobutyrate aminotransferase: GKZ92_19320.
Acetyl-CoA => Malonyl-CoA. ATP + Acetyl-CoA + HCO3- <=> ADP + Orthophosphate + Malonyl-CoA (R00742, EC 6.4.1.2). Catalysed by acetyl-CoA carboxylase biotin carboxyl carrier protein: GKZ92_17240; acetyl-CoA/propionyl-CoA/long-chain acyl-CoA carboxylase, biotin carboxylase, biotin carboxyl carrier protein: GKZ92_08580; acetyl-CoA/propionyl-CoA carboxylase carboxyl transferase subunit: GKZ92_14980.
(S)-Methylmalonate semialdehyde => Propanoyl-CoA. (S)-Methylmalonate semialdehyde + CoA + NAD+ <=> Propanoyl-CoA + CO2 + NADH + H+ (R00935, EC 1.2.1.27). Catalysed by malonate-semialdehyde dehydrogenase (acetylating) / methylmalonate-semialdehyde dehydrogenase: mmsA.
Succinate <=> Succinyl-CoA. ATP + Succinate + CoA <=> ADP + Orthophosphate + Succinyl-CoA (R00405, EC 6.2.1.5). Catalysed by succinyl-CoA synthetase alpha subunit: sucD (GKZ92_06490); succinyl-CoA synthetase beta subunit: sucC (GKZ92_06485).
2-Hydroxybutanoic acid <=> 2-Oxobutanoate. 2-Hydroxybutanoic acid + NAD+ <=> 2-Oxobutanoate + NADH + H+ (R01000, EC 1.1.1.27). Catalysed by L-lactate dehydrogenase: GKZ92_05025.

[Compounds on the reference map, across all species]
Acetyl-CoA; Succinate; Thiamin diphosphate; Malonyl-CoA; Succinyl-CoA; beta-Alanine; Propanoyl-CoA; 2-Oxobutanoate; Glycerone phosphate; Propanoate; (S)-Lactate; 3-Oxopropanoate; (S)-Lactaldehyde; Propanal; Acrylic acid; Methylglyoxal; Propane-1,2-diol; (S)-Methylmalonyl-CoA; Propynoate; Lactoyl-CoA; Propenoyl-CoA; 3-Hydroxypropanoate; (R)-Methylmalonyl-CoA; Methylmalonate; 2-Methylcitrate; beta-Alanyl-CoA; Propanoyl phosphate; (Z)-But-2-ene-1,2,3-tricarboxylate; (2S,3R)-3-Hydroxybutane-1,2,3-tricarboxylate; Hydroxyacetone; 3-Hydroxypropionyl-CoA; Propane-1-ol; Propionyladenylate; 2-Hydroxybutanoic acid; 3-Oxopropionyl-CoA; (S)-Methylmalonate semialdehyde; Enzyme N6-(lipoyl)lysine; Enzyme N6-(dihydrolipoyl)lysine; 2-(alpha-Hydroxypropyl)thiamine diphosphate; Enzyme N6-(S-propyldihydrolipoyl)lysine; 2-Methyl-trans-aconitate

Name of this pathway: Propanoate metabolism - Gordonia sp. 135
KEGG pathway god00640
Class: Metabolism > Carbohydrate metabolism

[Modules complete in this genome]
Propanoyl-CoA metabolism, propanoyl-CoA => succinyl-CoA (M00741)

[Related pathways]
Glycolysis / Gluconeogenesis; Citrate cycle (TCA cycle); Glycine, serine and threonine metabolism; Cysteine and methionine metabolism; Valine, leucine and isoleucine degradation; beta-Alanine metabolism; Pyruvate metabolism; C5-Branched dibasic acid metabolism; Pantothenate and CoA biosynthesis
